Path2Models BMID000000142509: Sesquiterpenoid and triterpenoid biosynthesis
Organism: Naumovozyma castellii (strain ATCC 76901 / CBS 4309 / NBRC 1992 / NRRL Y-12630)
3 reactions and 2 genes.
The model assigns no subsystems; reactions are grouped by the KEGG pathway of their KEGG reaction, so a group may be only a fragment of its pathway. Arrows are two-way because the pipeline did not curate directions.

reaction | equation | compartment | EC | gene rule | PMID
farnesyl-diphosphate:farnesyl-diphosphate farnesyltransferase | 2 Farnesyl diphosphate ⇌ diphosphate(3-) + presqualene diphosphate | intracellular | 2.5.1.-, 2.5.1.103, 2.5.1.21, 2.5.1.96 | NCAS_0C00280 | -
presqualene-diphosphate diphosphate-lyase (reducing, squalene-forming) | H(+) + presqualene diphosphate + NADPH ⇌ diphosphate(3-) + squalene + NADP(+) | intracellular | 1.3.1.-, 1.3.1.96, 2.5.1.21 | NCAS_0C00280 | -
squalene,NADPH:oxygen oxidoreductase (2,3-epoxidizing) | H(+) + squalene + dioxygen + NADPH ⇌ (S)-2,3-epoxysqualene + H2O + NADP(+) | intracellular | 1.14.13.132, 1.14.99.7 | NCAS_0A06930 | -